One subsystem of AGORA2 Streptococcus agalactiae MRI Z1 022, a genome-scale metabolic model of Streptococcus agalactiae MRI Z1 022, version 2.01: 7 reactions and 14 genes.

1. (2E,6E)-farnesyl-diphosphate diphosphate-lyase(alpha-farnesene-forming)
   Farnesyl diphosphate <=> alpha-Farnesene + Diphosphate  (cytosol)
   Genes: WP_001269904.1 or SAG0140_RS119195

2. Hydroxymethylglutaryl CoA reductase (ir), EC 1.1.1.88
   2 H+ + Hydroxymethylglutaryl-CoA + 2 NADH => CoA + (R)-mevalonate + 2 NAD+  (cytosol)
   Genes: SAG0140_RS119500

3. Mevalonate Kinase (ATP) Cytosol
   ATP + (R)-mevalonate => (R)-5-phosphonatomevalonate(3-) + ADP + H+  (cytosol)
   Genes: (SAG0140_RS119455 or WP_000659719.1) or (SAG0140_RS118050 or WP_000164273.1)

4. Phosphomevalonate Kinase, Cytosol
   (R)-5-phosphonatomevalonate(3-) + ATP => (R)-5-Diphosphomevalonate + ADP  (cytosol)
   Genes: SAG0140_RS119465 or WP_000241525.1

5. Diphosphomevalonate Decarboxylase, Cytosol
   (R)-5-Diphosphomevalonate + ATP => ADP + CO2 + Isopentenyl diphosphate + phosphate  (cytosol)
   Genes: WP_000348821.1 or SAG0140_RS119460

6. Isopentenyl-Diphosphate D-Isomerase, EC 5.3.3.2
   Isopentenyl diphosphate <=> Dimethylallyl diphosphate  (cytosol)
   Genes: SAG0140_RS119470

7. Hydroxymethylglutaryl CoA synthase, EC 2.3.3.10
   CoA + H+ + Hydroxymethylglutaryl-CoA <=> Acetoacetyl-CoA + Acetyl-CoA + H2O  (cytosol)
   Genes: WP_001244946.1 or SAG0140_RS119505

Genes: WP_000348821.1, SAG0140_RS119460, WP_001269904.1, SAG0140_RS119195, SAG0140_RS119500, WP_001244946.1, SAG0140_RS119505, SAG0140_RS119470, SAG0140_RS119455, WP_000659719.1, SAG0140_RS118050, WP_000164273.1, SAG0140_RS119465, WP_000241525.1

Subsystem: Squalene and cholesterol synthesis